Pathway: Ribosome - Salmonella enterica subsp. enterica serovar Typhimurium 138736
KEGG pathway seni03010
Organism: Salmonella enterica subsp. enterica serovar Typhimurium 138736 (Prokaryotes > Bacteria > Enterobacteria > Salmonella)
Projected from a reference pathway through KEGG orthologs, so not all of it need apply to this organism.
Class: Genetic Information Processing > Translation

Genes
CY43_01250: 16S ribosomal RNA [K01977]
CY43_14160: 16S ribosomal RNA [K01977]
CY43_17690: 16S ribosomal RNA [K01977]
CY43_20385: 16S ribosomal RNA [K01977]
CY43_20860: 16S ribosomal RNA [K01977]
CY43_21590: 16S ribosomal RNA [K01977]
CY43_21805: 16S ribosomal RNA [K01977]
CY43_01265: 23S ribosomal RNA [K01980]
CY43_14150: 23S ribosomal RNA [K01980]
CY43_17680: 23S ribosomal RNA [K01980]
CY43_20395: 23S ribosomal RNA [K01980]
CY43_20875: 23S ribosomal RNA [K01980]
CY43_21605: 23S ribosomal RNA [K01980]
CY43_21815: 23S ribosomal RNA [K01980]
CY43_01270: 5S ribosomal RNA [K01985]
CY43_14145: 5S ribosomal RNA [K01985]
CY43_17665: 5S ribosomal RNA [K01985]
CY43_17675: 5S ribosomal RNA [K01985]
CY43_20400: 5S ribosomal RNA [K01985]
CY43_20880: 5S ribosomal RNA [K01985]
CY43_21610: 5S ribosomal RNA [K01985]
CY43_21820: 5S ribosomal RNA [K01985]
rpsA (CY43_05015): 30S ribosomal protein S1 [K02945]
CY43_01085: 30S ribosomal protein S2 [K02967]
CY43_17865: 30S ribosomal protein S3 [K02982]
CY43_17780: 30S ribosomal protein S4 [K02986]
CY43_17810: 30S ribosomal protein S5 [K02988]
rpsF (CY43_22885): 30S ribosomal protein S6 [K02990]
CY43_17930: 30S ribosomal protein S7 [K02992]
CY43_17825: 30S ribosomal protein S8 [K02994]
CY43_17415: 30S ribosomal protein S9 [K02996]
rpsJ (CY43_17900): 30S ribosomal protein S10 [K02946]
CY43_17785: 30S ribosomal protein S11 [K02948]
CY43_17935: 30S ribosomal protein S12 [K02950]
CY43_17790: 30S ribosomal protein S13 [K02952]
rpsN (CY43_17830): 30S ribosomal protein S14 [K02954]
CY43_17095: 30S ribosomal protein S15 [K02956]
CY43_14235: 30S ribosomal protein S16 [K02959]
CY43_17850: 30S ribosomal protein S17 [K02961]
rpsR (CY43_22895): 30S ribosomal protein S18 [K02963]
CY43_17875: 30S ribosomal protein S19 [K02965]
rpsT (CY43_00215): 30S ribosomal protein S20 [K02968]
rpsU (CY43_16730): 30S ribosomal protein S21 [K02970]
CY43_21670: 50S ribosomal protein L1 [K02863]
CY43_17880: 50S ribosomal protein L2 [K02886]
CY43_17895: 50S ribosomal protein L3 [K02906]
rplD (CY43_17890): 50S ribosomal protein L4 [K02926]
CY43_17835: 50S ribosomal protein L5 [K02931]
CY43_17820: 50S ribosomal protein L6 [K02933]
rplI (CY43_22900): 50S ribosomal protein L9 [K02939]
rplJ (CY43_21675): 50S ribosomal protein L10 [K02864]
CY43_21665: 50S ribosomal protein L11 [K02867]
rplL (CY43_21680): 50S ribosomal protein L7/L12 [K02935]
CY43_17420: 50S ribosomal protein L13 [K02871]
CY43_17845: 50S ribosomal protein L14 [K02874]
CY43_17800: 50S ribosomal protein L15 [K02876]
CY43_17860: 50S ribosomal protein L16 [K02878]
rplQ (CY43_17770): 50S ribosomal protein L17 [K02879]
CY43_17815: 50S ribosomal protein L18 [K02881]
CY43_14220: 50S ribosomal protein L19 [K02884]
rplT (CY43_06800): 50S ribosomal protein L20 [K02887]
rplU (CY43_17210): 50S ribosomal protein L21 [K02888]
CY43_17870: 50S ribosomal protein L22 [K02890]
rplW (CY43_17885): 50S ribosomal protein L23 [K02892]
rplX (CY43_17840): 50S ribosomal protein L24 [K02895]
CY43_11945: 50S ribosomal protein L25 [K02897]
rpmA (CY43_17205): 50S ribosomal protein L27 [K02899]
rpmB (CY43_19345): 50S ribosomal protein L28 [K02902]
CY43_17855: 50S ribosomal protein L29 [K02904]
rpmD (CY43_17805): 50S ribosomal protein L30 [K02907]
CY43_02680: 50S ribosomal protein L31 [K02909]
rpmE (CY43_21415): 50S ribosomal protein L31 [K02909]
rpmF (CY43_06070): 50S ribosomal protein L32 [K02911]
rpmG (CY43_19340): 50S ribosomal protein L33 [K02913]
CY43_06795: 50S ribosomal protein L35 [K02916]
rpmJ (CY43_02685): 50S ribosomal protein L36 [K02919]
